trehalose degradation II (cytosolic) in an organism or community that the file does not name
Subsystem of GCA_009680455.1 (dienerlab/2026_strain_course), a genome-scale metabolic model of an organism or community that the file does not name. It holds 37 reactions and 1 gene.

reaction | equation | compartment | EC | gene rule | PMID
rxn00216_c0: ATP:D-glucose 6-phosphotransferase | ATP + D-Glucose → H+ + ADP + D-glucose-6-phosphate | cytosol | 2.7.1.1, 2.7.1.2 | WKRD01000015_1_10 | -
rxn00518_c0: ITP:D-glucose 6-phosphotransferase | D-Glucose + ITP → H+ + D-glucose-6-phosphate + IDP | cytosol | 2.7.1.1, 2.7.1.2 | WKRD01000015_1_10 | -
rxn00547_c0: ATP:D-fructose 6-phosphotransferase | ATP + D-Fructose → H+ + ADP + D-fructose-6-phosphate | cytosol | 2.7.1.1, 2.7.1.2 | WKRD01000015_1_10 | -
rxn00635_c0: ITP:D-fructose 6-phosphotransferase | ITP + D-Fructose → H+ + IDP + D-fructose-6-phosphate | cytosol | 2.7.1.1, 2.7.1.2 | WKRD01000015_1_10 | -
rxn00841_c0: dATP:D-glucose 6-phosphotransferase | D-Glucose + dATP → H+ + D-glucose-6-phosphate + dADP | cytosol | 2.7.1.1, 2.7.1.2 | WKRD01000015_1_10 | -
rxn00842_c0: dATP:D-fructose 6-phosphotransferase | D-Fructose + dATP → H+ + D-fructose-6-phosphate + dADP | cytosol | 2.7.1.1, 2.7.1.2 | WKRD01000015_1_10 | -
rxn00975_c0: ATP:D-mannose 6-phosphotransferase | ATP + D-Mannose → H+ + ADP + D-mannose-6-phosphate | cytosol | 2.7.1.1, 2.7.1.2 | WKRD01000015_1_10 | -
rxn00976_c0: ITP:D-mannose 6-phosphotransferase | ITP + D-Mannose → H+ + IDP + D-mannose-6-phosphate | cytosol | 2.7.1.1, 2.7.1.2 | WKRD01000015_1_10 | -
rxn00978_c0: dATP:D-mannose 6-phosphotransferase | dATP + D-Mannose → H+ + D-mannose-6-phosphate + dADP | cytosol | 2.7.1.1, 2.7.1.2 | WKRD01000015_1_10 | -
rxn01169_c0: ATP:beta-D-glucose 6-phosphotransferase | beta-D-Glucose + ATP → H+ + ADP + beta-D-Glucose 6-phosphate | cytosol | 2.7.1.1, 2.7.1.2 | WKRD01000015_1_10 | -
rxn01439_c0: ATP:D-glucosamine 6-phosphotransferase | ATP + GLUM → H+ + ADP + D-Glucosamine phosphate | cytosol | 2.7.1.1, 2.7.1.2 | WKRD01000015_1_10 | -
rxn01442_c0: ITP:D-glucosamine 6-phosphotransferase | ITP + GLUM → H+ + IDP + D-Glucosamine phosphate | cytosol | 2.7.1.1, 2.7.1.2 | WKRD01000015_1_10 | -
rxn01443_c0: dATP:D-glucosamine 6-phosphotransferase | dATP + GLUM → H+ + D-Glucosamine phosphate + dADP | cytosol | 2.7.1.1, 2.7.1.2 | WKRD01000015_1_10 | -
rxn02042_c0: ATP:D-hexose 6-phosphotransferase | ATP + D-Hexose → ADP + D-Hexose 6-phosphate | cytosol | 2.7.1.1, 2.7.1.2 | WKRD01000015_1_10 | -
rxn02043_c0: ITP:D-hexose 6-phosphotransferase | ITP + D-Hexose → IDP + D-Hexose 6-phosphate | cytosol | 2.7.1.1, 2.7.1.2 | WKRD01000015_1_10 | -
rxn02044_c0: dATP:D-hexose 6-phosphotransferase | dATP + D-Hexose → dADP + D-Hexose 6-phosphate | cytosol | 2.7.1.1, 2.7.1.2 | WKRD01000015_1_10 | -
rxn02057_c0: ATP:D-hexose 6-phosphotransferase | ATP + Sorbitol → H+ + ADP + Sorbitol 6-phosphate | cytosol | 2.7.1.1, 2.7.1.2 | WKRD01000015_1_10 | -
rxn02059_c0: ITP:D-hexose 6-phosphotransferase | ITP + Sorbitol → H+ + IDP + Sorbitol 6-phosphate | cytosol | 2.7.1.1, 2.7.1.2 | WKRD01000015_1_10 | -
rxn02060_c0: dATP:D-hexose 6-phosphotransferase | dATP + Sorbitol → H+ + dADP + Sorbitol 6-phosphate | cytosol | 2.7.1.1, 2.7.1.2 | WKRD01000015_1_10 | -
rxn15058_c0: ITP:D-glucose 6-phosphotransferase | ITP + ALPHA-D-GLUCOSE → H+ + IDP + 6-O-phosphonato-alpha-D-glucopyranose | cytosol | 2.7.1.1, 2.7.1.2 | WKRD01000015_1_10 | -
rxn15059_c0: ITP:D-glucose 6-phosphotransferase | beta-D-Glucose + ITP → H+ + IDP + beta-D-Glucose 6-phosphate | cytosol | 2.7.1.1, 2.7.1.2 | WKRD01000015_1_10 | -
rxn15081_c0: ATP:D-fructose 6-phosphotransferase | ATP + D-Fructose → H+ + ADP + 6-O-phosphonato-beta-D-fructofuranose | cytosol | 2.7.1.1, 2.7.1.2 | WKRD01000015_1_10 | -
rxn15084_c0: ITP:D-fructose 6-phosphotransferase | ITP + D-Fructose → H+ + IDP + 6-O-phosphonato-beta-D-fructofuranose | cytosol | 2.7.1.1, 2.7.1.2 | WKRD01000015_1_10 | -
rxn15148_c0: dATP:D-glucose 6-phosphotransferase | dATP + ALPHA-D-GLUCOSE → H+ + dADP + 6-O-phosphonato-alpha-D-glucopyranose | cytosol | 2.7.1.1, 2.7.1.2 | WKRD01000015_1_10 | -
rxn15149_c0: dATP:D-glucose 6-phosphotransferase | beta-D-Glucose + dATP → H+ + dADP + beta-D-Glucose 6-phosphate | cytosol | 2.7.1.1, 2.7.1.2 | WKRD01000015_1_10 | -
rxn15150_c0: dATP:D-fructose 6-phosphotransferase | D-Fructose + dATP → H+ + dADP + 6-O-phosphonato-beta-D-fructofuranose | cytosol | 2.7.1.1, 2.7.1.2 | WKRD01000015_1_10 | -
rxn15173_c0: ATP:D-mannose 6-phosphotransferase | ATP + ALPHA-D-MANNOSE → H+ + ADP + D-mannose-6-phosphate | cytosol | 2.7.1.1, 2.7.1.2 | WKRD01000015_1_10 | -
rxn15174_c0: ATP:D-mannose 6-phosphotransferase | ATP + beta-D-Mannose → H+ + ADP + D-mannose-6-phosphate | cytosol | 2.7.1.1, 2.7.1.2 | WKRD01000015_1_10 | -
rxn15175_c0: ITP:D-mannose 6-phosphotransferase | ITP + ALPHA-D-MANNOSE → H+ + IDP + D-mannose-6-phosphate | cytosol | 2.7.1.1, 2.7.1.2 | WKRD01000015_1_10 | -
rxn15176_c0: ITP:D-mannose 6-phosphotransferase | ITP + beta-D-Mannose → H+ + IDP + D-mannose-6-phosphate | cytosol | 2.7.1.1, 2.7.1.2 | WKRD01000015_1_10 | -
rxn15180_c0: dATP:D-mannose 6-phosphotransferase | dATP + ALPHA-D-MANNOSE → H+ + D-mannose-6-phosphate + dADP | cytosol | 2.7.1.1, 2.7.1.2 | WKRD01000015_1_10 | -
rxn15181_c0: dATP:D-mannose 6-phosphotransferase | dATP + beta-D-Mannose → H+ + D-mannose-6-phosphate + dADP | cytosol | 2.7.1.1, 2.7.1.2 | WKRD01000015_1_10 | -
rxn15249_c0: ATP:alpha-D-glucose 6-phosphotransferase | ATP + ALPHA-D-GLUCOSE → H+ + ADP + 6-O-phosphonato-alpha-D-glucopyranose | cytosol | 2.7.1.1, 2.7.1.2 | WKRD01000015_1_10 | -
rxn15284_c0: ATP:D-glucosamine 6-phosphotransferase | ATP + beta-D-Glucosamine → H+ + ADP + D-Glucosamine phosphate | cytosol | 2.7.1.1, 2.7.1.2 | WKRD01000015_1_10 | -
rxn15287_c0: ITP:D-glucosamine 6-phosphotransferase | ITP + beta-D-Glucosamine → H+ + IDP + D-Glucosamine phosphate | cytosol | 2.7.1.1, 2.7.1.2 | WKRD01000015_1_10 | -
rxn15288_c0: dATP:D-glucosamine 6-phosphotransferase | dATP + beta-D-Glucosamine → H+ + D-Glucosamine phosphate + dADP | cytosol | 2.7.1.1, 2.7.1.2 | WKRD01000015_1_10 | -
rxn15435_c0: ATP:D-fructose 6-phosphotransferase | ATP + FRUCTOSE → H+ + ADP + 6-O-phosphonato-beta-D-fructofuranose | cytosol | 2.7.1.1, 2.7.1.2 | WKRD01000015_1_10 | -